Transport in an organism or community that the file does not name
Subsystem of SRR9205625.asm1 (Gibbons-Lab/2021_microbiome_course_data), a genome-scale metabolic model of an organism or community that the file does not name. It holds 104 reactions and 55 genes.
The model file names no subsystems; reactions are grouped by the subsystem or pathway that their identifiers have in BiGG, VMH, KEGG or MetaCyc, so a group may be only a fragment of its pathway.

1. 3 methylbutanoic acid transport H symport (3MBAt6)
   3 methylbutanoic acid [cytosol] + H+ [cytosol] <-> 3 methylbutanoic acid [extracellular space] + H+ [extracellular space]

2. Trans-4-Hydroxy-L-proline transport (transport mechanism unknown - evidence from biolog data) (4HPRO_LT_Et)
   Trans 4 Hydroxy L proline [extracellular space] <-> Trans 4 Hydroxy L proline [cytosol]

3. N-Acetyl-D-glucosamine transport via PEP:Pyr PTS (ACGApts)
   N-Acetyl-D-glucosamine [extracellular space] + Phosphoenolpyruvate [cytosol] -> N-Acetyl-D-glucosamine 6-phosphate [cytosol] + Pyruvate [cytosol]
   Genes: k141_37_62
   MetaNetX MNXR95253

4. Galactose transport via PTS (GALpts)
   D-Galactose [extracellular space] + Phosphoenolpyruvate [cytosol] <-> D-Galactose 6-phosphate [cytosol] + Pyruvate [cytosol]
   Genes: k141_37_62

5. L-alanine transport via ABC system (ALAabc)
   L-Alanine [extracellular space] + ATP [cytosol] + H2O [cytosol] -> ADP [cytosol] + L-Alanine [cytosol] + H+ [cytosol] + Phosphate [cytosol]
   Genes: k141_15_19 or k141_34_8 or k141_44_166
   MetaNetX MNXR95703

6. ARBT6Pt
   Arbutin 6-phosphate [extracellular space] <-> Arbutin 6-phosphate [cytosol]

7. Arbutin transport via PEPPyr PTS (ARBTpts)
   Arbutin [extracellular space] + Phosphoenolpyruvate [cytosol] -> Arbutin 6-phosphate [cytosol] + Pyruvate [cytosol]
   Genes: k141_37_62
   Rhea 34943, 34944; MetaNetX MNXR95932

8. L-arabinose transport via proton symport (ARBt2r)
   L-Arabinose [extracellular space] + H+ [extracellular space] -> L-Arabinose [cytosol] + H+ [cytosol]
   Genes: k141_54_125
   MetaNetX MNXR95936

9. L-aspartate transport via ABC system (ASPabc), EC 3.6.3.21
   L-Aspartate [extracellular space] + ATP [cytosol] + H2O [cytosol] -> ADP [cytosol] + L-Aspartate [cytosol] + H+ [cytosol] + Phosphate [cytosol]
   Genes: k141_34_8 or k141_44_166 or k141_60_25
   Rhea 29039, 29040; MetaNetX MNXR96103

10. Calcium efflux  via ABC system (CA2abc1), EC 3.6.3.8
   ATP [cytosol] + Calcium [cytosol] + H2O [cytosol] -> ADP [cytosol] + Calcium [extracellular space] + H+ [cytosol] + Phosphate [cytosol]
   Genes: k141_63_181
   Rhea 18105, 18106; MetaNetX MNXR96435

11. Cadmium transport out via ABC system (CD2abc1), EC 3.6.3.3, 3.6.3.46
   ATP [cytosol] + Cadmium [cytosol] + H2O [cytosol] -> ADP [cytosol] + Cadmium [extracellular space] + H+ [cytosol] + Phosphate [cytosol]
   Genes: k141_46_93 or k141_54_118
   Rhea 12132, 12133; MetaNetX MNXR96495

12. Cadminum transport out via antiport (CD2t4)
   Cadmium [cytosol] + H+ [extracellular space] + Potassium [extracellular space] -> Cadmium [extracellular space] + H+ [cytosol] + Potassium [cytosol]
   Genes: k141_46_34
   MetaNetX MNXR96498

13. Choline transport via ABC system (CHLabc)
   ATP [cytosol] + Choline [extracellular space] + H2O [cytosol] -> ADP [cytosol] + Choline [cytosol] + H+ [cytosol] + Phosphate [cytosol]
   Genes: k141_31_19 or k141_34_76
   Rhea 38715, 38716; MetaNetX MNXR96691

14. L-cysteine transport via ABC system (CYSabc), EC 3.6.3.21
   ATP [cytosol] + L-Cysteine [extracellular space] + H2O [cytosol] -> ADP [cytosol] + L-Cysteine [cytosol] + H+ [cytosol] + Phosphate [cytosol]
   Genes: k141_34_8 or k141_42_202 or k141_44_166
   Rhea 29783, 29784; MetaNetX MNXR97025

15. Major Facilitator(MFS) TCDB:2.A.1.14.6 (Clt)
   Chloride [extracellular space] <-> Chloride [cytosol]
   Genes: k141_31_84
   Rhea 29823, 29824; MetaNetX MNXR96797

16. D-alanine transport via proton symport (DALAt2r)
   D-Alanine [extracellular space] + H+ [extracellular space] -> D-Alanine [cytosol] + H+ [cytosol]
   Genes: k141_54_153
   Rhea 28903, 28904; MetaNetX MNXR97135

17. Dodecanoate transport via proton symport (DDCAt2pp)
   Dodecanoate (n-C12:0) [periplasm] + H+ [periplasm] -> Dodecanoate (n-C12:0) [cytosol] + H+ [cytosol]
   MetaNetX MNXR97210

18. Dihydroxyacetone transport via facilitated diffusion (DHAt)
   Dihydroxyacetone [extracellular space] <-> Dihydroxyacetone [cytosol]
   Genes: k141_62_77
   MetaNetX MNXR97367

19. D-serine transport via proton symport (DSERt2)
   H+ [extracellular space] + D-Serine [extracellular space] -> H+ [cytosol] + D-Serine [cytosol]
   Genes: k141_54_153
   MetaNetX MNXR97798

20. Iron (II) transport via ABC system (FE2abc)
   ATP [cytosol] + Fe2+ [extracellular space] + H2O [cytosol] -> ADP [cytosol] + Fe2+ [cytosol] + H+ [cytosol] + Phosphate [cytosol]
   Genes: k141_37_44 or k141_44_27
   MetaNetX MNXR99504

21. Iron (III) transport via ABC system (FE3abc), EC 3.6.3.30
   ATP [cytosol] + Iron (Fe3+) [extracellular space] + H2O [cytosol] -> ADP [cytosol] + Iron (Fe3+) [cytosol] + H+ [cytosol] + Phosphate [cytosol]
   Genes: k141_44_27 or k141_44_28 or k141_46_88 or k141_62_203 or (k141_15_19 and k141_34_8) or (k141_44_27 and k141_44_28) or (k141_44_28 and k141_62_203)
   Rhea 12332, 12333; MetaNetX MNXR99525

22. Iron  III  dicitrate transport via ABC system (FEDCabc)
   ATP [cytosol] + 2 Citrate [extracellular space] + Iron (Fe3+) [extracellular space] + H2O [cytosol] -> ADP [cytosol] + 2 Citrate [cytosol] + Iron (Fe3+) [cytosol] + H+ [cytosol] + Phosphate [cytosol]
   Genes: k141_44_28 or k141_44_72 or (k141_44_28 and k141_46_88)
   MetaNetX MNXR99538

23. Formate transport in via proton symport (FORt2)
   Formate [extracellular space] + H+ [extracellular space] -> Formate [cytosol] + H+ [cytosol]
   Genes: k141_42_169
   MetaNetX MNXR99621

24. D-fructose transport via PEP:Pyr PTS (FRUpts)
   D-Fructose [extracellular space] + Phosphoenolpyruvate [cytosol] -> D-Fructose 1-phosphate [cytosol] + Pyruvate [cytosol]
   Genes: k141_37_62
   MetaNetX MNXR99661

25. D-fructose transport in via proton symport (periplasm) (FRUt3)
   D-Fructose [periplasm] + H+ [periplasm] -> D-Fructose [cytosol] + H+ [cytosol]
   Genes: k141_54_125
   MetaNetX MNXR99664

26. Galactitol transport via PEP:Pyr PTS (GALTpts)
   Galactitol [extracellular space] + Phosphoenolpyruvate [cytosol] -> Galactitol 1-phosphate [cytosol] + Pyruvate [cytosol]
   Genes: k141_37_62
   MetaNetX MNXR100018

27. D-Galacturonate transport (transport mechanism unknown - evidence from biolog data) (GALUR_Et)
   D-Galacturonate [extracellular space] <-> D-Galacturonate [cytosol]

28. D-galacturonate transport via proton symport, reversible (GALURt2r)
   D-Galacturonate [extracellular space] + H+ [extracellular space] -> D-Galacturonate [cytosol] + H+ [cytosol]
   Genes: k141_62_17
   MetaNetX MNXR100020

29. D galactose transport in via proton symport (GALt2)
   D-Galactose [extracellular space] + H+ [extracellular space] -> D-Galactose [cytosol] + H+ [cytosol]
   Genes: k141_54_125
   Rhea 29019, 29020; MetaNetX MNXR100026

30. D-glucosamine transport via PEP:Pyr PTS (GAMpts)
   D-Glucosamine [extracellular space] + Phosphoenolpyruvate [cytosol] -> D-Glucosamine 6-phosphate [cytosol] + Pyruvate [cytosol]
   Genes: k141_37_62
   MetaNetX MNXR100034

31. D-glucuronate transport via proton symport, reversible (GLCURt2r)
   D-Glucuronate [extracellular space] + H+ [extracellular space] -> D-Glucuronate [cytosol] + H+ [cytosol]
   Genes: k141_62_149 or k141_62_17
   Rhea 28955, 28956; MetaNetX MNXR100234

32. D-glucose transport via PEP:Pyr PTS (GLCpts)
   D-Glucose [extracellular space] + Phosphoenolpyruvate [cytosol] -> D-Glucose 6-phosphate [cytosol] + Pyruvate [cytosol]
   Genes: k141_37_62
   MetaNetX MNXR100237

33. L-glutamine transport via ABC system (GLNabc), EC 3.6.3.21
   ATP [cytosol] + L-Glutamine [extracellular space] + H2O [cytosol] -> ADP [cytosol] + L-Glutamine [cytosol] + H+ [cytosol] + Phosphate [cytosol]
   Genes: k141_34_8 or k141_42_202 or k141_44_166 or k141_48_45 or k141_60_25
   Rhea 29895, 29896; MetaNetX MNXR100258

34. Glucan transport via ATP transporter (GLUCAN2abc)
   ATP [cytosol] + Beta-1,3/1,4-glucan (Barley, n=6, Glc beta1->3,4 Glc) [extracellular space] + H2O [cytosol] -> ADP [cytosol] + Beta-1,3/1,4-glucan (Barley, n=6, Glc beta1->3,4 Glc) [cytosol] + H+ [cytosol] + Phosphate [cytosol]
   MetaNetX MNXR100279

35. Glucan transport via ATP transporter (GLUCANabc)
   ATP [cytosol] + Beta-1,3/1,4-glucan (Barley, n=4, Glc beta1->3,4 Glc) [extracellular space] + H2O [cytosol] -> ADP [cytosol] + Beta-1,3/1,4-glucan (Barley, n=4, Glc beta1->3,4 Glc) [cytosol] + H+ [cytosol] + Phosphate [cytosol]
   MetaNetX MNXR100280

36. L-glutamate transport via ABC system (GLUabc), EC 3.6.3.21
   ATP [cytosol] + L-Glutamate [extracellular space] + H2O [cytosol] -> ADP [cytosol] + L-Glutamate [cytosol] + H+ [cytosol] + Phosphate [cytosol]
   Genes: k141_34_8 or k141_44_166 or k141_60_25
   Rhea 29035, 29036; MetaNetX MNXR100299

37. Glycerol 3 phosphate transport in via proton symport (GLY3Pt2)
   Glycerol 3-phosphate [extracellular space] + H+ [extracellular space] -> Glycerol 3-phosphate [cytosol] + H+ [cytosol]
   Genes: k141_31_11
   MetaNetX MNXR100309

38. Glycine betaine transport via ABC system (GLYBabc)
   ATP [cytosol] + Glycine betaine [extracellular space] + H2O [cytosol] -> ADP [cytosol] + Glycine betaine [cytosol] + H+ [cytosol] + Phosphate [cytosol]
   Genes: k141_15_19 or k141_31_19 or k141_34_76 or k141_46_88
   Rhea 32783, 32784; MetaNetX MNXR100314

39. Glycerol-3-phosphate : phosphate antiporter (GLYC3Pt6)
   Glycerol 3-phosphate [extracellular space] + Phosphate [cytosol] -> Glycerol 3-phosphate [cytosol] + Phosphate [extracellular space]
   Genes: k141_31_11
   Rhea 29015, 29016; MetaNetX MNXR100321

40. Glutathione transport (GTHRDt2_1)
   ATP [cytosol] + Reduced glutathione [extracellular space] + H2O [cytosol] -> ADP [cytosol] + Reduced glutathione [cytosol] + H+ [cytosol] + Phosphate [cytosol]
   Genes: k141_42_202 or k141_60_25

41. H2s transport (diffusion) (H2St1)
   Hydrogen sulfide [cytosol] <-> Hydrogen sulfide [extracellular space]
   Genes: none (spontaneous)
   MetaNetX MNXR100494

42. Hexadecanoate transport via proton symport (HDCAt2pp)
   H+ [periplasm] + Hexadecanoate (n-C16:0) [periplasm] -> H+ [cytosol] + Hexadecanoate (n-C16:0) [cytosol]
   MetaNetX MNXR100583

43. L-histidine transport via ABC system (HISabc), EC 3.6.3.21
   ATP [cytosol] + H2O [cytosol] + L-Histidine [extracellular space] -> ADP [cytosol] + H+ [cytosol] + L-Histidine [cytosol] + Phosphate [cytosol]
   Genes: k141_31_15 or k141_34_8 or k141_44_166
   Rhea 29891, 29892; MetaNetX MNXR100644

44. L-isoleucine transport via ABC system (ILEabc)
   ATP [cytosol] + H2O [cytosol] + L-Isoleucine [extracellular space] -> ADP [cytosol] + H+ [cytosol] + L-Isoleucine [cytosol] + Phosphate [cytosol]
   Genes: k141_15_19 or k141_34_8 or k141_44_166
   Rhea 29819, 29820; MetaNetX MNXR100821

45. Inositol transport in via ABC transport (INSTabc)
   ATP [cytosol] + H2O [cytosol] + Myo-Inositol [extracellular space] -> ADP [cytosol] + H+ [cytosol] + Myo-Inositol [cytosol] + Phosphate [cytosol]
   Genes: k141_34_8
   MetaNetX MNXR100846

46. Inositol transport in via proton symport (INSTt2)
   H+ [extracellular space] + Myo-Inositol [extracellular space] -> H+ [cytosol] + Myo-Inositol [cytosol]
   Genes: k141_54_125
   MetaNetX MNXR100841

47. Potassium ABC transporter (Kabc), EC 3.6.3.10, 3.6.3.12
   ATP [cytosol] + H2O [cytosol] + Potassium [extracellular space] -> ADP [cytosol] + H+ [cytosol] + Potassium [cytosol] + Phosphate [cytosol]
   Genes: k141_54_117 or k141_54_118 or (k141_54_117 and k141_54_118) or (k141_54_117 and k141_54_118 and k141_54_119)
   Rhea 16777, 16778; MetaNetX MNXR100657

48. L-leucine transport via ABC system (LEUabc)
   ATP [cytosol] + H2O [cytosol] + L-Leucine [extracellular space] -> ADP [cytosol] + H+ [cytosol] + L-Leucine [cytosol] + Phosphate [cytosol]
   Genes: k141_15_19 or k141_34_8 or k141_44_166
   Rhea 29807, 29808; MetaNetX MNXR101054

49. Laminoribiose transport via ABC-transporter (LMN2abc)
   ATP [cytosol] + H2O [cytosol] + Laminaribiose [extracellular space] -> ADP [cytosol] + H+ [cytosol] + Laminaribiose [cytosol] + Phosphate [cytosol]
   MetaNetX MNXR101099

50. Maltose transport via PEP:Pyr PTS (MALTpts)
   Maltose [extracellular space] + Phosphoenolpyruvate [cytosol] -> Maltose 6'-phosphate [cytosol] + Pyruvate [cytosol]
   Genes: k141_37_62
   MetaNetX MNXR101363

51. Malate HNa lactate antiporter (MALt10)
   2 H+ [extracellular space] + L-Lactate [cytosol] + L-Malate [extracellular space] + Sodium [cytosol] -> 2 H+ [cytosol] + L-Lactate [extracellular space] + L-Malate [cytosol] + Sodium [extracellular space]
   Genes: k141_63_110
   MetaNetX MNXR101369

52. Mannotriose transport via ABC transporter (MANTRabc)
   ATP [cytosol] + H2O [cytosol] + Mannotriose (beta-1,4) [extracellular space] -> ADP [cytosol] + H+ [cytosol] + Mannotriose (beta-1,4) [cytosol] + Phosphate [cytosol]
   MetaNetX MNXR101398

53. D-mannose transport via PEP:Pyr PTS (MANpts)
   D-Mannose [extracellular space] + Phosphoenolpyruvate [cytosol] -> D-Mannose 6-phosphate [cytosol] + Pyruvate [cytosol]
   Genes: k141_37_62
   MetaNetX MNXR101401

54. Melibiose transport (transport mechanism unknown - evidence from biolog data) (MELIB_Et)
   Melibiose [extracellular space] <-> Melibiose [cytosol]

55. D-methionine transport via ABC system (METDabc)
   ATP [cytosol] + H2O [cytosol] + D-Methionine [extracellular space] -> ADP [cytosol] + H+ [cytosol] + D-Methionine [cytosol] + Phosphate [cytosol]
   Genes: k141_42_202 or k141_48_45 or k141_60_25
   Rhea 29767, 29768; MetaNetX MNXR101472

56. L methionine S oxide transport via ABC system (METSabc)
   ATP [cytosol] + H2O [cytosol] + L Methionine S oxide [extracellular space] -> ADP [cytosol] + H+ [cytosol] + L Methionine S oxide [cytosol] + Phosphate [cytosol]
   Genes: k141_42_202 or k141_48_45
   MetaNetX MNXR101482

57. L-methionine transport via ABC system (METabc)
   ATP [cytosol] + H2O [cytosol] + L-Methionine [extracellular space] -> ADP [cytosol] + H+ [cytosol] + L-Methionine [cytosol] + Phosphate [cytosol]
   Genes: k141_34_8 or k141_42_202 or k141_44_166 or k141_48_45 or k141_60_25
   Rhea 29779, 29780; MetaNetX MNXR101489

58. Magnesium transport in/out via permease (no H+) (MGt5)
   Magnesium [cytosol] <-> Magnesium [extracellular space]
   Genes: k141_15_86 or k141_34_33 or k141_56_209
   Rhea 29827, 29828; MetaNetX MNXR101507

59. Mannitol transport via PEP:Pyr PTS (MNLpts)
   D-Mannitol [extracellular space] + Phosphoenolpyruvate [cytosol] -> D-Mannitol 1-phosphate [cytosol] + Pyruvate [cytosol]
   Genes: k141_37_60 or (k141_37_60 and k141_37_62)
   MetaNetX MNXR101677

60. Methanesulfonate transport via ABC system (MSO3abc)
   ATP [cytosol] + H2O [cytosol] + Methanesulfonate [extracellular space] -> ADP [cytosol] + H+ [cytosol] + Methanesulfonate [cytosol] + Phosphate [cytosol]
   Genes: k141_62_46
   MetaNetX MNXR101741

61. NADH: quinone oxidoreductas, NQR-type (NADHNQR)
   4 H+ [cytosol] + Sodium [cytosol] + NADH [cytosol] + Ubiquinone-8 [cytosol] -> 3 H+ [periplasm] + Sodium [periplasm] + NAD+ [cytosol] + Ubiquinol-8 [cytosol]
   Genes: k141_42_47 and k141_42_48 and k141_42_49 and k141_42_51
   MetaNetX MNXR101878

62. Sodium proton antiporter (H:NA is 2) (NAt3_2)
   2 H+ [extracellular space] + Sodium [cytosol] -> 2 H+ [cytosol] + Sodium [extracellular space]
   Genes: k141_44_136 or k141_50_51 or (k141_50_51 and k141_63_110)
   Rhea 29251, 29252; MetaNetX MNXR101915

63. Nitrate transport in via proton symport (NO3t2)
   H+ [extracellular space] + Nitrate [extracellular space] -> H+ [cytosol] + Nitrate [cytosol]
   MetaNetX MNXR101993

64. Octadecanoate transport via proton symport (OCDCAt2pp)
   H+ [periplasm] + Octadecanoate (n-C18:0) [periplasm] -> H+ [cytosol] + Octadecanoate (n-C18:0) [cytosol]
   MetaNetX MNXR102142

65. OXAt_1
   Oxalate [extracellular space] <-> Oxalate [cytosol]

66. Inorganic diphosphatase (sodium translocation) (PPANA)
   H2O [cytosol] + Sodium [cytosol] + Diphosphate [cytosol] -> H+ [cytosol] + Sodium [extracellular space] + 2 Phosphate [cytosol]
   Genes: k141_42_46
   MetaNetX MNXR103072

67. Propanoyl phosphate transport (transport mechanism unknown - evidence from biolog data) (PPAP_Et)
   Propanoyl phosphate [extracellular space] <-> Propanoyl phosphate [cytosol]

68. L-proline transport via ABC system (PROabc)
   ATP [cytosol] + H2O [cytosol] + L-Proline [extracellular space] -> ADP [cytosol] + H+ [cytosol] + Phosphate [cytosol] + L-Proline [cytosol]
   Genes: k141_15_19 or k141_31_19 or k141_34_8 or k141_44_166 or k141_46_88
   Rhea 29815, 29816; MetaNetX MNXR103210

69. Putrescine transport via ABC system (PTRCabc), EC 3.6.3.31
   ATP [cytosol] + H2O [cytosol] + Putrescine [extracellular space] -> ADP [cytosol] + H+ [cytosol] + Phosphate [cytosol] + Putrescine [cytosol]
   Genes: k141_31_19 or k141_37_34 or k141_42_202 or k141_42_79
   Rhea 29995, 29996; MetaNetX MNXR103338

70. Raffinose transport in via proton symport (RAFFINt2)
   H+ [extracellular space] + Raffinose [extracellular space] -> H+ [cytosol] + Raffinose [cytosol]
   MetaNetX MNXR103416

71. L-serine transport via ABC system (periplasm) (SERabcpp)
   ATP [cytosol] + H2O [cytosol] + L-Serine [periplasm] -> ADP [cytosol] + H+ [cytosol] + Phosphate [cytosol] + L-Serine [cytosol]
   Genes: k141_15_19
   MetaNetX MNXR104351

72. Siderophore Mediated Iron Acquisition: Staphyloferrin B transport via ABC (SMIA2abc)
   ATP [cytosol] + H2O [cytosol] + Iron bound extracellular staphyloferrin A [extracellular space] -> ADP [cytosol] + Fe2+ [cytosol] + H+ [cytosol] + Phosphate [cytosol] + Staphyloferrin A [cytosol]
   Genes: k141_44_27

73. Siderophore Mediated Iron Acquisition: Staphyloferrin A export (SMIA1Eabc)
   ATP [cytosol] + H2O [cytosol] + Staphyloferrin A [cytosol] -> ADP [cytosol] + H+ [cytosol] + Phosphate [cytosol] + Staphyloferrin A [extracellular space]
   Genes: k141_44_27

74. Sulfate transport in via proton symport (SO4t2)
   H+ [extracellular space] + Sulfate [extracellular space] -> H+ [cytosol] + Sulfate [cytosol]
   Genes: k141_50_38
   Rhea 28574, 28575; MetaNetX MNXR104466

75. Spermidine transport via ABC system (SPMDabc), EC 3.6.3.31
   ATP [cytosol] + H2O [cytosol] + Spermidine [extracellular space] -> ADP [cytosol] + H+ [cytosol] + Phosphate [cytosol] + Spermidine [cytosol]
   Genes: k141_42_202 or k141_42_79
   Rhea 29999, 30000; MetaNetX MNXR104494

76. Sucrose transport via PEP:Pyr PTS (SUCpts)
   Phosphoenolpyruvate [cytosol] + Sucrose [extracellular space] -> Pyruvate [cytosol] + Sucrose 6-phosphate [cytosol]
   Genes: k141_37_62
   MetaNetX MNXR104643

77. Sulfate transport via ABC system (SULabc), EC 3.6.3.25
   ATP [cytosol] + H2O [cytosol] + Sulfate [extracellular space] -> ADP [cytosol] + H+ [cytosol] + Phosphate [cytosol] + Sulfate [cytosol]
   Genes: k141_42_202 or k141_44_166 or k141_50_38 or (k141_44_166 and k141_50_38)
   Rhea 10192, 10193; MetaNetX MNXR104655

78. D-tartrate transport (transport mechanism unknown - evidence from biolog data) (TARTR_D_Et)
   D-tartrate [extracellular space] <-> D-tartrate [cytosol]

79. Thiamine transport via ABC system (THMabc)
   ATP [cytosol] + H2O [cytosol] + Thiamin [extracellular space] -> ADP [cytosol] + H+ [cytosol] + Phosphate [cytosol] + Thiamin [cytosol]
   Genes: k141_62_180
   MetaNetX MNXR138862

80. Trehalose transport via PEP:Pyr PTS (TREpts), EC 2.7.1.69
   Phosphoenolpyruvate [cytosol] + Trehalose [extracellular space] -> Pyruvate [cytosol] + Alpha,alpha'-Trehalose 6-phosphate [cytosol]
   Genes: k141_37_62
   MetaNetX MNXR104931

81. Thiosulfate transport via ABC system (TSULabc), EC 3.6.3.25
   ATP [cytosol] + H2O [cytosol] + Thiosulfate [extracellular space] -> ADP [cytosol] + H+ [cytosol] + Phosphate [cytosol] + Thiosulfate [cytosol]
   Genes: k141_44_166 and k141_50_38
   Rhea 29871, 29872; MetaNetX MNXR104964

82. Trithionate transport (TTONtex)
   Trithionate [extracellular space] -> Trithionate [periplasm]
   MetaNetX MNXR104975

83. L-valine transport via ABC system (VALabc)
   ATP [cytosol] + H2O [cytosol] + L-Valine [extracellular space] -> ADP [cytosol] + H+ [cytosol] + Phosphate [cytosol] + L-Valine [cytosol]
   Genes: k141_15_19 or k141_34_8 or k141_44_166
   Rhea 29803, 29804; MetaNetX MNXR105187

84. Xylotriose ABC transport (XYL3abc)
   ATP [cytosol] + H2O [cytosol] + Xylotriose [extracellular space] -> ADP [cytosol] + H+ [cytosol] + Phosphate [cytosol] + Xylotriose [cytosol]
   MetaNetX MNXR105250

85. Oligo-xylan ABC transport (XYLANabc)
   ATP [cytosol] + H2O [cytosol] + Xylan (4 backbone units, 1 glcur side chain) [extracellular space] -> ADP [cytosol] + H+ [cytosol] + Phosphate [cytosol] + Xylan (4 backbone units, 1 glcur side chain) [cytosol]
   MetaNetX MNXR105251

86. Xylobiose ABC transport (XYLBabc)
   ATP [cytosol] + H2O [cytosol] + Xylobiose [extracellular space] -> ADP [cytosol] + H+ [cytosol] + Phosphate [cytosol] + Xylobiose [cytosol]
   MetaNetX MNXR105252

87. D-xylose transport via ABC system (XYLabc)
   ATP [cytosol] + H2O [cytosol] + D-Xylose [extracellular space] -> ADP [cytosol] + H+ [cytosol] + Phosphate [cytosol] + D-Xylose [cytosol]
   Genes: k141_48_45
   Rhea 29899, 29900; MetaNetX MNXR105268

88. D-xylose transport in via proton symport (XYLt2)
   H+ [extracellular space] + D-Xylose [extracellular space] -> H+ [cytosol] + D-Xylose [cytosol]
   Genes: k141_51_19 or k141_54_125
   Rhea 28959, 28960; MetaNetX MNXR105271

89. Facilitated diffusion (r0963)
   Folate [extracellular space] -> Folate [cytosol]
   MetaNetX MNXR105408

90. Acetoin transport via ABC system (ACTNabc)
   R Acetoin [extracellular space] + ATP [cytosol] + H2O [cytosol] -> R Acetoin [cytosol] + ADP [cytosol] + H+ [cytosol] + Phosphate [cytosol]
   Genes: k141_34_8 or (k141_34_8 and k141_46_88 and k141_60_23)
   MetaNetX MNXR95424

91. Acetoin efflux  via ABC system (ACTNabc1)
   R Acetoin [cytosol] + ATP [cytosol] + H2O [cytosol] -> R Acetoin [extracellular space] + ADP [cytosol] + H+ [cytosol] + Phosphate [cytosol]
   Genes: k141_34_8 and k141_46_88 and k141_60_23
   MetaNetX MNXR95425

92. Cobalt (Co+2) transport via diffusion (extracellular to cytoplasm) (COBALTt5)
   Co2+ [cytosol] <-> Co2+ [extracellular space]
   Genes: k141_34_33 or k141_56_209
   Rhea 28578, 28579; MetaNetX MNXR96821

93. Cobalt transport via ABC system (COabc)
   ATP [cytosol] + Co2+ [extracellular space] + H2O [cytosol] -> ADP [cytosol] + Co2+ [cytosol] + H+ [cytosol] + Phosphate [cytosol]
   Genes: k141_62_46
   Rhea 32779, 32780; MetaNetX MNXR96862

94. Copper transport via ABC system (Cuabc), EC 3.6.3.4
   ATP [cytosol] + Copper [extracellular space] + H2O [cytosol] -> ADP [cytosol] + Copper [cytosol] + H+ [cytosol] + Phosphate [cytosol]
   Genes: k141_54_118
   Rhea 10376, 10377; MetaNetX MNXR96952

95. Copper export via ATPase (Cut1), EC 3.6.3.4
   ATP [cytosol] + Copper [cytosol] + H2O [cytosol] -> ADP [cytosol] + Copper [extracellular space] + H+ [cytosol] + Phosphate [cytosol]
   Genes: k141_46_93 or k141_54_118 or (k141_46_93 and k141_54_118)
   Rhea 10376, 10377; MetaNetX MNXR96950

96. Manganese transport via ABC system (MNabc), EC 3.6.3.35
   ATP [cytosol] + H2O [cytosol] + Manganese [extracellular space] -> ADP [cytosol] + H+ [cytosol] + Manganese [cytosol] + Phosphate [cytosol]
   Genes: k141_62_203 or k141_69_12 or (k141_42_79 and k141_62_143) or (k141_42_78 and k141_62_143 and k141_62_203)
   Rhea 17365, 17366; MetaNetX MNXR101680

97. Mn2t
   2 H+ [extracellular space] + Manganese [cytosol] -> 2 H+ [cytosol] + Manganese [extracellular space]
   Genes: k141_50_2

98. Manganese transport in via proton symport (MNt2)
   H+ [extracellular space] + Manganese [extracellular space] -> H+ [cytosol] + Manganese [cytosol]
   Genes: k141_50_2
   Rhea 29007, 29008; MetaNetX MNXR101681

99. Molybdate transport via ABC system (MOBDabc), EC 3.6.3.29
   ATP [cytosol] + H2O [cytosol] + Molybdate [extracellular space] -> ADP [cytosol] + H+ [cytosol] + Molybdate [cytosol] + Phosphate [cytosol]
   Genes: k141_18_10 or k141_44_166 or k141_54_192
   Rhea 22020, 22021; MetaNetX MNXR101689

100. T06232b (MOBDabc_rev), EC 3.6.3.29
   ATP [cytosol] + H2O [cytosol] + Molybdate [cytosol] -> ADP [cytosol] + H+ [cytosol] + Molybdate [extracellular space] + Phosphate [cytosol]
   Genes: k141_18_10

101. Nickel transport via ABC system (NIabc), EC 3.6.3.24
   ATP [cytosol] + H2O [cytosol] + Nickel [extracellular space] -> ADP [cytosol] + H+ [cytosol] + Nickel [cytosol] + Phosphate [cytosol]
   Genes: k141_60_25
   Rhea 15557, 15558; MetaNetX MNXR101959

102. Nickel transport in/out via permease(noH+) (NIt5)
   Nickel [cytosol] <-> Nickel [extracellular space]
   Genes: k141_34_33
   Rhea 29831, 29832; MetaNetX MNXR101958

103. Zinc transport out via antiport (ZN2t4)
   H+ [extracellular space] + Potassium [extracellular space] + Zinc [cytosol] -> H+ [cytosol] + Potassium [cytosol] + Zinc [extracellular space]
   Genes: k141_46_34
   MetaNetX MNXR105279

104. Zinc transport via ABC system (ZNabc), EC 3.6.3.5
   ATP [cytosol] + H2O [cytosol] + Zinc [extracellular space] -> ADP [cytosol] + H+ [cytosol] + Phosphate [cytosol] + Zinc [cytosol]
   Genes: k141_62_143 or k141_62_203 or (k141_62_143 and k141_62_203) or (k141_42_78 and k141_62_143 and k141_62_203)
   Rhea 29795, 29796; MetaNetX MNXR105281